KBase model GCF_000010625.1: Reactions with no subsystem (part 1 of 2)
Organism: Microcystis aeruginosa NIES-843
204 reactions and 207 genes.

reaction | equation | compartment | EC | gene rule | PMID
rxn05250_c0: FACOAL160(ISO) | ATP + CoA + fa6 => PPi + AMP + fa6coa | cytosol | 6.2.1.3 | MAE_RS16675 and MAE_RS25695 and MAE_RS00045 | -
rxn10219_c0: isohexadecanoyl-1-acylglycerol-3-phosphate O-acyltransferase | fa6coa + 1-isohexadecanoyl-sn-glycerol 3-phosphate => CoA + H+ + 1,2-diisohexadecanoyl-sn-glycerol 3-phosphate | cytosol | 2.3.1.51 | MAE_RS09810 and MAE_RS15245 | -
rxn10225_c0: isohexadecanoyl-phosphatidate cytidylyltransferase | CTP + 1,2-diisohexadecanoyl-sn-glycerol 3-phosphate <=> PPi + H+ + CDP-1,2-diisohexadecanoylglycerol | cytosol | 2.7.7.41 | MAE_RS09815 and MAE_RS24060 | -
rxn10264_c0: isohexadecanoyl-CDPdiacylglycerol:sn-glycerol-3-phosphate 3-phosphatidyltransferase | Glycerol-3-phosphate + CDP-1,2-diisohexadecanoylglycerol <=> CMP + Diisohexadecanoylphosphatidylglycerophosphate | cytosol | 2.7.8.5 | MAE_RS20915 and MAE_RS09820 | -
rxn10258_c0: isohexadecanoyl-Diacylglycerol kinase | ATP + 1,2-Diisohexadecanoyl-sn-glycerol <=> ADP + 1,2-diisohexadecanoyl-sn-glycerol 3-phosphate | cytosol | 2.7.1.107 | MAE_RS17155 | -
rxn10210_c0: isohexadecanoyl-glycerol-3-phosphate O-acyltransferase | Glycerol-3-phosphate + fa6coa => CoA + 1-isohexadecanoyl-sn-glycerol 3-phosphate | cytosol | 2.3.1.15 | MAE_RS06445 and MAE_RS08530 | -
rxn05456_c0: 14-methyl-pentadecanoyl-ACP:[acyl-carrier-protein] transferase | CoA + 2 H+ + 14-methyl-pentadecanoyl-ACP <=> fa6coa + ACP | cytosol | 2.3.1.0 | MAE_RS08520 and MAE_RS12110 and MAE_RS16685 | -
rxn05457_c0: [Acyl-carrier-protein] acetyltransferase | CoA + Myristoyl-ACP <=> Myristoyl-CoA + ACP | cytosol | - | MAE_RS08520 and MAE_RS12110 and MAE_RS16685 | -
rxn10203_c0: myristoyl-glycerol-3-phosphate O-acyltransferase | Glycerol-3-phosphate + Myristoyl-CoA => CoA + 1-tetradecanoyl-sn-glycerol 3-phosphate | cytosol | 2.3.1.15 | MAE_RS06445 and MAE_RS08530 | -
rxn10212_c0: myristoyl-1-acylglycerol-3-phosphate O-acyltransferase | H+ + Myristoyl-CoA + 1-tetradecanoyl-sn-glycerol 3-phosphate => CoA + 1,2-ditetradecanoyl-sn-glycerol 3-phosphate | cytosol | 2.3.1.51 | MAE_RS09810 and MAE_RS15245 | -
rxn05459_c0: stearyl-ACP:[acyl-carrier-protein] transferase | CoA + H+ + Octodecanoyl-ACP <=> strcoa + ACP | cytosol | 2.3.1.3 | MAE_RS08520 and MAE_RS12110 and MAE_RS16685 | -
rxn10213_c0: stearoyl-1-acylglycerol-3-phosphate O-acyltransferase | H+ + strcoa + 1-octadecanoyl-sn-glycerol 3-phosphate => CoA + 1,2-dioctadecanoyl-sn-glycerol 3-phosphate | cytosol | 2.3.1.51 | MAE_RS09810 and MAE_RS15245 | -
rxn05453_c0: 13-methyl-tetra-decanoyl-ACP:[acyl-carrier-protein] transferase | CoA + 2 H+ + 13-methyl-tetra-decanoyl-ACP <=> fa3coa + ACP | cytosol | 2.3.1.0 | MAE_RS08520 and MAE_RS12110 and MAE_RS16685 | -
rxn10208_c0: isopentadecanoyl-glycerol-3-phosphate O-acyltransferase | Glycerol-3-phosphate + fa3coa => CoA + 1-isopentadecanoyl-sn-glycerol 3-phosphate | cytosol | 2.3.1.15 | MAE_RS06445 and MAE_RS08530 | -
rxn10217_c0: isopentadecanoyl-1-acylglycerol-3-phosphate O-acyltransferase | fa3coa + 1-isopentadecanoyl-sn-glycerol 3-phosphate => CoA + H+ + 1,2-diisopentadecanoyl-sn-glycerol 3-phosphate | cytosol | 2.3.1.51 | MAE_RS09810 and MAE_RS15245 | -
rxn10256_c0: isopentadecanoyl-Diacylglycerol kinase | ATP + 1,2-Diisopentadecanoyl-sn-glycerol <=> ADP + 1,2-diisopentadecanoyl-sn-glycerol 3-phosphate | cytosol | 2.7.1.107 | MAE_RS17155 | -
rxn10223_c0: isopentadecanoyl-phosphatidate cytidylyltransferase | CTP + 1,2-diisopentadecanoyl-sn-glycerol 3-phosphate <=> PPi + H+ + CDP-1,2-diisopentadecanoylglycerol | cytosol | 2.7.7.41 | MAE_RS09815 and MAE_RS24060 | -
rxn10262_c0: isopentadecanoyl-CDPdiacylglycerol:sn-glycerol-3-phosphate 3-phosphatidyltransferase | Glycerol-3-phosphate + CDP-1,2-diisopentadecanoylglycerol <=> CMP + Diisopentadecanoylphosphatidylglycerophosphate | cytosol | 2.7.8.5 | MAE_RS20915 and MAE_RS09820 | -
rxn05358_c0: 2-methylbutanoyl-CoA:[acyl-carrier-protein] transferase | 2-Methylbutyryl-CoA + ACP <=> CoA + H+ + 2-methylbutyryl-ACP | cytosol | 2.3.1.0 | MAE_RS08520 and MAE_RS12110 and MAE_RS16685 | -
rxn05359_c0: 4-methyl-3-oxo-hexanoyl-ACP:malonyl-[acyl-carrier-protein] C-acyltransferase (decarboxylating) | Malonyl-acyl-carrierprotein- + 2-methylbutyryl-ACP => CO2 + ACP + 4-methyl-3-oxo-hexanoyl-ACP | cytosol | 2.3.1.0 | MAE_RS06580 and MAE_RS08525 and MAE_RS19425 | -
rxn05408_c0: 2-methylpropionyl-CoA:[acyl-carrier-protein] transferase | Isobutyryl-CoA + ACP <=> CoA + H+ + isobutyryl-ACP | cytosol | 2.3.1.0 | MAE_RS08520 and MAE_RS12110 and MAE_RS16685 | -
rxn05409_c0: 2-methylpropionyl-ACP:malonyl-[acyl-carrier-protein] C-acyltransferase (decarboxylating) | Malonyl-acyl-carrierprotein- + isobutyryl-ACP => CO2 + ACP + 4-methyl-3-oxo-pentanoyl-ACP | cytosol | 2.3.1.0 | MAE_RS06580 and MAE_RS08525 and MAE_RS19425 | -
rxn05452_c0: 14-methyl-hexa-decanoyl-ACP:[acyl-carrier-protein] transferase | CoA + 2 H+ + 14-methyl-hexa-decanoyl-ACP <=> fa12coa + ACP | cytosol | 2.3.1.0 | MAE_RS08520 and MAE_RS12110 and MAE_RS16685 | -
rxn10215_c0: anteisoheptadecanoyl-1-acylglycerol-3-phosphate O-acyltransferase | fa12coa + 1-anteisoheptadecanoyl-sn-glycerol 3-phosphate => CoA + H+ + 1,2-dianteisoheptadecanoyl-sn-glycerol 3-phosphate | cytosol | 2.3.1.51 | MAE_RS15245 and MAE_RS09810 | -
rxn10254_c0: anteisoheptadecanoyl-Diacylglycerol kinase | ATP + 1,2-Dianteisoheptadecanoyl-sn-glycerol <=> ADP + 1,2-dianteisoheptadecanoyl-sn-glycerol 3-phosphate | cytosol | 2.7.1.107 | MAE_RS17155 | -
rxn10221_c0: anteisoheptadecanoyl-phosphatidate cytidylyltransferase | CTP + 1,2-dianteisoheptadecanoyl-sn-glycerol 3-phosphate <=> PPi + H+ + CDP-1,2-dianteisoheptadecanoylglycerol | cytosol | 2.7.7.41 | MAE_RS09815 and MAE_RS24060 | -
rxn10260_c0: anteisoheptadecanoyl-CDPdiacylglycerol:sn-glycerol-3-phosphate 3-phosphatidyltransferase | Glycerol-3-phosphate + CDP-1,2-dianteisoheptadecanoylglycerol <=> CMP + Dianteisoheptadecanoylphosphatidylglycerophosphate | cytosol | 2.7.8.5 | MAE_RS20915 and MAE_RS09820 | -
rxn10266_c0: anteisoheptadecanoyl-Phosphatidylglycerophosphate phosphohydrolase | H2O + Dianteisoheptadecanoylphosphatidylglycerophosphate => Phosphate + H+ + Dianteisoheptadecanoylphosphatidylglycerol | cytosol | 3.1.3.27 | - | -
rxn10338_c0: anteisoheptadecanoyl-cardiolipin synthase | 2 Dianteisoheptadecanoylphosphatidylglycerol => Glycerol + Anteisoheptadecanoylcardiolipin (B. subtilis) | cytosol | - | - | -
bio1_biomass: GramNegativeBiomass auto biomass | 35.5403 H2O + 40.1102 ATP + 0.00309647 NAD + 0.00309647 NADP + 0.00309647 CoA + 0.00309647 FAD + 0.00309647 Pyridoxal phosphate + 0.00309647 S-Adenosyl-L-methionine + 0.219088 L-Glutamate + 0.00309647 Heme + 0.00309647 Mn2+ + 0.50987 Glycine + 0.00309647 Zn2+ + 0.427934 L-Alanine + 0.135407 GTP + 0.285438 L-Lysine + 0.200831 L-Aspartate + 0.00309647 GSH + 0.00309647 Sulfate + 0.246697 L-Arginine + 0.0841036 CTP + 0.219088 L-Glutamine + 0.179456 L-Serine + 0.00309647 TPP + 0.00309647 Cu2+ + 0.127801 L-Methionine + 0.0908319 UTP + 0.00309647 Ca2+ + 0.0472019 L-Tryptophan + 0.154519 L-Phenylalanine + 0.120677 L-Tyrosine + 0.0761465 L-Cysteine + 0.00309647 Tetrahydrofolate + 0.00309647 Cl- + 0.375389 L-Leucine + 0.0184893 dATP + 0.00309647 Putrescine + 0.0792636 L-Histidine + 0.184355 L-Proline + 0.200831 L-Asparagine + 0.00309647 Co2+ + 0.352233 L-Valine + 0.211073 L-Threonine + 0.00309647 Calomide + 0.00309647 10-Formyltetrahydrofolate + 0.00309647 K+ + 0.00309647 Riboflavin + 0.0135546 dGTP + 0.00309647 Mg + 0.00309647 Spermidine + 0.241799 L-Isoleucine + 0.00309647 5-Methyltetrahydrofolate + 0.0135546 dCTP + 0.0184893 TTP + 0.00309647 Siroheme + 0.0250106 Bactoprenyl diphosphate + 0.00309647 Fe2+ + 0.00309647 fe3 + 0.00309647 ACP + 0.00309647 2-Demethylmenaquinone 8 + 0.0250106 core oligosaccharide lipid A + 0.00309647 Menaquinone 8 + 0.010648 phosphatidylethanolamine dioctadecanoyl + 0.010648 Phosphatidylglycerol dioctadecanoyl + 0.00309647 Ubiquinone-8 + 0.0250106 Peptidoglycan polymer (n subunits) + 0.010648 Diisoheptadecanoylphosphatidylethanolamine + 0.010648 Dianteisoheptadecanoylphosphatidylethanolamine + 0.010648 Diisoheptadecanoylphosphatidylglycerol + 0.010648 Dianteisoheptadecanoylphosphatidylglycerol + 0.010648 Stearoylcardiolipin (B. subtilis) + 0.010648 Isoheptadecanoylcardiolipin (B. subtilis) + 0.010648 Anteisoheptadecanoylcardiolipin (B. subtilis) + Protein biosynthesis + DNA replication + RNA transcription => 40 ADP + 39.9969 Phosphate + 0.484606 PPi + 40 H+ + 0.00309647 Dimethylbenzimidazole + 0.00309647 Cobinamide + Biomass + 0.00309647 apo-ACP + 0.0250106 Peptidoglycan polymer (n-1 subunits) | cytosol | - | - | -
rxn10195_c0: Teichoic acid (glucose substituted) export | Prenol-45n teichoic acid-glucose substituted + Peptidoglycan polymer (n-1 subunits) <=> H+ + Undecaprenylphosphate + glycerol teichoic acid (n=45), linked, glucose substituted | cytosol | 3.6.3.40 | MAE_RS18430 | -
rxn10194_c0: Teichoic acid (unsubstituted) export | Prenol-45n teichoic acid + Peptidoglycan polymer (n-1 subunits) <=> H+ + Undecaprenylphosphate + glycerol teichoic acid (n=45), linked, unsubstituted | cytosol | 3.6.3.40 | MAE_RS18430 | -
rxn10196_c0: Teichoic acid (D-alanine substituted) export | Prenol-45n teichoic acid-alanine substituted + Peptidoglycan polymer (n-1 subunits) <=> H+ + Undecaprenylphosphate + glycerol teichoic acid (n=45), linked, D-ala substituted | cytosol | 3.6.3.40 | MAE_RS18430 | -
rxn10199_c0: Peptidoglycan subunit synthesis | Undecaprenyl-diphospho-N-acetylmuramoyl--N-acetylglucosamine-L-ala-D-glu-meso-2-6-diaminopimeloyl-D-ala-D-ala + Peptidoglycan polymer (n-1 subunits) <=> Bactoprenyl diphosphate + Peptidoglycan polymer (n subunits) | cytosol | - | MAE_RS05985 and MAE_RS20905 and MAE_RS16905 | -
rxn10227_c0: anteisoheptadecanoyl-CDPdiacylglycerol-serine O-phosphatidyltransferase | L-Serine + CDP-1,2-dianteisoheptadecanoylglycerol => CMP + 2 H+ + Dianteisoheptadecanoylphosphatidylserine | cytosol | 2.7.8.8 | - | -
rxn10233_c0: anteisoheptadecanoyl-phosphatidylserine decarboxylase | 2 H+ + Dianteisoheptadecanoylphosphatidylserine => CO2 + Dianteisoheptadecanoylphosphatidylethanolamine | cytosol | 4.1.1.65 | - | -
rxn10206_c0: anteisoheptadecanoyl-glycerol-3-phosphate O-acyltransferase | Glycerol-3-phosphate + fa12coa => CoA + 1-anteisoheptadecanoyl-sn-glycerol 3-phosphate | cytosol | 2.3.1.15 | MAE_RS06445 and MAE_RS08530 | -
rxn05451_c0: 12-methyl-tetra-decanoyl-ACP:[acyl-carrier-protein] transferase | CoA + 2 H+ + 12-methyl-tetra-decanoyl-ACP <=> fa4coa + ACP | cytosol | 2.3.1.0 | MAE_RS08520 and MAE_RS12110 and MAE_RS16685 | -
rxn10209_c0: anteisopentadecanoyl-glycerol-3-phosphate O-acyltransferase | Glycerol-3-phosphate + fa4coa => CoA + 1-anteisopentadecanoyl-sn-glycerol 3-phosphate | cytosol | 2.3.1.15 | MAE_RS06445 and MAE_RS08530 | -
rxn10218_c0: anteisopentadecanoyl-1-acylglycerol-3-phosphate O-acyltransferase | fa4coa + 1-anteisopentadecanoyl-sn-glycerol 3-phosphate => CoA + H+ + 1,2-dianteisopentadecanoyl-sn-glycerol 3-phosphate | cytosol | 2.3.1.51 | MAE_RS15245 and MAE_RS09810 | -
rxn10224_c0: anteisopentadecanoyl-phosphatidate cytidylyltransferase | CTP + 1,2-dianteisopentadecanoyl-sn-glycerol 3-phosphate <=> PPi + H+ + CDP-1,2-dianteisopentadecanoylglycerol | cytosol | 2.7.7.41 | MAE_RS09815 and MAE_RS24060 | -
rxn10263_c0: anteisopentadecanoyl-CDPdiacylglycerol:sn-glycerol-3-phosphate 3-phosphatidyltransferase | Glycerol-3-phosphate + CDP-1,2-dianteisopentadecanoylglycerol <=> CMP + Dianteisopentadecanoylphosphatidylglycerophosphate | cytosol | 2.7.8.5 | MAE_RS20915 and MAE_RS09820 | -
rxn10257_c0: anteisopentadecanoyl-Diacylglycerol kinase | ATP + 1,2-Dianteisopentadecanoyl-sn-glycerol <=> ADP + 1,2-dianteisopentadecanoyl-sn-glycerol 3-phosphate | cytosol | 2.7.1.107 | MAE_RS17155 | -
rxn05455_c0: 12-methyl-tridecanoyl-ACP:[acyl-carrier-protein] transferase | CoA + 2 H+ + 12-methyl-tridecanoyl-ACP <=> fa1coa + ACP | cytosol | 2.3.1.0 | MAE_RS08520 and MAE_RS12110 and MAE_RS16685 | -
rxn10216_c0: isotetradecanoyl-1-acylglycerol-3-phosphate O-acyltransferase | fa1coa + 1-isotetradecanoyl-sn-glycerol 3-phosphate => CoA + H+ + 1,2-diisotetradecanoyl-sn-glycerol 3-phosphate | cytosol | 2.3.1.51 | MAE_RS09810 and MAE_RS15245 | -
rxn10222_c0: isotetradecanoyl-phosphatidate cytidylyltransferase | CTP + 1,2-diisotetradecanoyl-sn-glycerol 3-phosphate <=> PPi + H+ + CDP-1,2-diisotetradecanoylglycerol | cytosol | 2.7.7.41 | MAE_RS09815 and MAE_RS24060 | -
rxn10261_c0: isotetradecanoyl-CDPdiacylglycerol:sn-glycerol-3-phosphate 3-phosphatidyltransferase | Glycerol-3-phosphate + CDP-1,2-diisotetradecanoylglycerol <=> CMP + Diisotetradecanoylphosphatidylglycerophosphate | cytosol | 2.7.8.5 | MAE_RS20915 and MAE_RS09820 | -
rxn10255_c0: isotetradecanoyl-Diacylglycerol kinase | ATP + 1,2-Diisotetradecanoyl-sn-glycerol <=> ADP + 1,2-diisotetradecanoyl-sn-glycerol 3-phosphate | cytosol | 2.7.1.107 | MAE_RS17155 | -
rxn10207_c0: isotetradecanoyl-glycerol-3-phosphate O-acyltransferase | Glycerol-3-phosphate + fa1coa => CoA + 1-isotetradecanoyl-sn-glycerol 3-phosphate | cytosol | 2.3.1.15 | MAE_RS06445 and MAE_RS08530 | -
rxn05454_c0: 15-methyl-hexa-decanoyl-ACP:[acyl-carrier-protein] transferase | CoA + 2 H+ + 15-methyl-hexa-decanoyl-ACP <=> fa11coa + ACP | cytosol | 2.3.1.0 | MAE_RS08520 and MAE_RS12110 and MAE_RS16685 | -
rxn10205_c0: isoheptadecanoyl-glycerol-3-phosphate O-acyltransferase | Glycerol-3-phosphate + fa11coa => CoA + 1-isoheptadecanoyl-sn-glycerol 3-phosphate | cytosol | 2.3.1.15 | MAE_RS06445 and MAE_RS08530 | -
rxn10214_c0: isoheptadecanoyl-1-acylglycerol-3-phosphate O-acyltransferase | fa11coa + 1-isoheptadecanoyl-sn-glycerol 3-phosphate => CoA + H+ + 1,2-diisoheptadecanoyl-sn-glycerol 3-phosphate | cytosol | 2.3.1.51 | MAE_RS15245 and MAE_RS09810 | -
rxn10253_c0: isoheptadecanoyl-Diacylglycerol kinase | ATP + 1,2-Diisoheptadecanoyl-sn-glycerol <=> ADP + 1,2-diisoheptadecanoyl-sn-glycerol 3-phosphate | cytosol | 2.7.1.107 | MAE_RS17155 | -
rxn10220_c0: isoheptadecanoyl-phosphatidate cytidylyltransferase | CTP + 1,2-diisoheptadecanoyl-sn-glycerol 3-phosphate <=> PPi + H+ + CDP-1,2-diisoheptadecanoylglycerol | cytosol | 2.7.7.41 | MAE_RS09815 and MAE_RS24060 | -
rxn10259_c0: isoheptadecanoyl-CDPdiacylglycerol:sn-glycerol-3-phosphate 3-phosphatidyltransferase | Glycerol-3-phosphate + CDP-1,2-diisoheptadecanoylglycerol <=> CMP + Diisoheptadecanoylphosphatidylglycerophosphate | cytosol | 2.7.8.5 | MAE_RS20915 and MAE_RS09820 | -
rxn10265_c0: isoheptadecanoyl-Phosphatidylglycerophosphate phosphohydrolase | H2O + Diisoheptadecanoylphosphatidylglycerophosphate => Phosphate + H+ + Diisoheptadecanoylphosphatidylglycerol | cytosol | 3.1.3.27 | - | -
rxn10337_c0: isoheptadecanoyl-cardiolipin synthase | 2 Diisoheptadecanoylphosphatidylglycerol => Glycerol + Isoheptadecanoylcardiolipin (B. subtilis) | cytosol | - | - | -
rxn10226_c0: isoheptadecanoyl-CDPdiacylglycerol-serine O-phosphatidyltransferase | L-Serine + CDP-1,2-diisoheptadecanoylglycerol => CMP + 2 H+ + Diisoheptadecanoylphosphatidylserine | cytosol | 2.7.8.8 | - | -
rxn10232_c0: isoheptadecanoyl-phosphatidylserine decarboxylase | 2 H+ + Diisoheptadecanoylphosphatidylserine => CO2 + Diisoheptadecanoylphosphatidylethanolamine | cytosol | 4.1.1.65 | - | -
rxn05383_c0: 3-methylbutanoyl-CoA:[acyl-carrier-protein] transferase | Isovaleryl-CoA + ACP <=> CoA + H+ + isovaleryl-ACP | cytosol | 2.3.1.0 | MAE_RS08520 and MAE_RS12110 and MAE_RS16685 | -
rxn05384_c0: 3-methylbutanoyl-ACP:malonyl-[acyl-carrier-protein] C-acyltransferase (decarboxylating) | Malonyl-acyl-carrierprotein- + isovaleryl-ACP => CO2 + ACP + 5-methyl-3-oxo-hexanoyl-ACP | cytosol | 2.3.1.0 | MAE_RS06580 and MAE_RS08525 and MAE_RS19425 | -
rxn05385_c0: 5-methyl-3-oxo-hexanoyl-ACP:NADP+ oxidoreductase | NADPH + H+ + 5-methyl-3-oxo-hexanoyl-ACP <=> NADP + 5-methyl-3-hydroxy-hexanoyl-ACP | cytosol | 1.1.1.0 | MAE_RS24615 and MAE_RS24630 and MAE_RS14605 | -
rxn05386_c0: 5-methyl-3-hydroxy-hexanoyl-ACP hydro-lyase | 5-methyl-3-hydroxy-hexanoyl-ACP => H2O + 5-methyl-trans-hex-2-enoyl-ACP | cytosol | 4.2.1.0 | - | -
rxn05439_c0: 5-methyl-trans-hex-2-enoyl-ACP:NAD+ oxidoreductase (A-specific) | NADH + H+ + 5-methyl-trans-hex-2-enoyl-ACP => NAD + 5-methyl-hexanoyl-ACP | cytosol | 1.3.1.0 | MAE_RS00825 | -
rxn05388_c0: 5-methyl-hexanoyl-ACP:malonyl-[acyl-carrier-protein] C-acyltransferase (decarboxylating) | Malonyl-acyl-carrierprotein- + 5-methyl-hexanoyl-ACP => CO2 + ACP + 7-methyl-3-oxo-octanoyl-ACP | cytosol | 2.3.1.0 | MAE_RS06580 and MAE_RS08525 and MAE_RS19425 | -
rxn05389_c0: 7-methyl-3-oxo-octanoyl-ACP:NADP+ oxidoreductase | NADPH + H+ + 7-methyl-3-oxo-octanoyl-ACP <=> NADP + 7-methyl-3-hydroxy-octanoyl-ACP | cytosol | 1.1.1.0 | MAE_RS24615 and MAE_RS24630 and MAE_RS14605 | -
rxn05390_c0: 7-methyl-3-hydroxy-octanoyl-ACP hydro-lyase | 7-methyl-3-hydroxy-octanoyl-ACP => H2O + 7-methyl-trans-oct-2-enoyl-ACP | cytosol | 4.2.1.0 | - | -
rxn05440_c0: 7-methyl-trans-oct-2-enoyl-ACP:NAD+ oxidoreductase (A-specific) | NADH + H+ + 7-methyl-trans-oct-2-enoyl-ACP => NAD + 7-methyl-octanoyl-ACP | cytosol | 1.3.1.0 | MAE_RS00825 | -
rxn05392_c0: 7-methyl-octanoyl-ACP:malonyl-[acyl-carrier-protein] C-acyltransferase (decarboxylating) | Malonyl-acyl-carrierprotein- + 7-methyl-octanoyl-ACP => CO2 + ACP + 9-methyl-3-oxo-decanoyl-ACP | cytosol | 2.3.1.0 | MAE_RS06580 and MAE_RS08525 and MAE_RS19425 | -
rxn05393_c0: 9-methyl-3-oxo-decanoyl-ACP:NADP+ oxidoreductase | NADPH + H+ + 9-methyl-3-oxo-decanoyl-ACP <=> NADP + 9-methyl-3-hydroxy-decanoyl-ACP | cytosol | 1.1.1.0 | MAE_RS24615 and MAE_RS24630 and MAE_RS14605 | -
rxn05394_c0: 9-methyl-3-hydroxy-decanoyl-ACP hydro-lyase | 9-methyl-3-hydroxy-decanoyl-ACP => H2O + 9-methyl-trans-dec-2-enoyl-ACP | cytosol | 4.2.1.0 | - | -
rxn05441_c0: 9-methyl-trans-dec-2-enoyl-ACP:NAD+ oxidoreductase (A-specific) | NADH + H+ + 9-methyl-trans-dec-2-enoyl-ACP => NAD + 9-methyl-decanoyl-ACP | cytosol | 1.3.1.0 | MAE_RS00825 | -
rxn05396_c0: 9-methyl-decanoyl-ACP:malonyl-[acyl-carrier-protein] C-acyltransferase (decarboxylating) | Malonyl-acyl-carrierprotein- + 9-methyl-decanoyl-ACP => CO2 + ACP + 11-methyl-3-oxo-dodecanoyl-ACP | cytosol | 2.3.1.0 | MAE_RS06580 and MAE_RS08525 and MAE_RS19425 | -
rxn05397_c0: 11-methyl-3-oxo-dodecanoyl-ACP:NADP+ oxidoreductase | NADPH + H+ + 11-methyl-3-oxo-dodecanoyl-ACP <=> NADP + 11-methyl-3-hydroxy-dodecanoyl-ACP | cytosol | 1.1.1.0 | MAE_RS24615 and MAE_RS24630 and MAE_RS14605 | -
rxn05398_c0: 11-methyl-3-hydroxy-dodecanoyl-ACP hydro-lyase | 11-methyl-3-hydroxy-dodecanoyl-ACP => H2O + 11-methyl-trans-dodec-2-enoyl-ACP | cytosol | 4.2.1.0 | - | -
rxn05442_c0: 11-methyl-trans-dodec-2-enoyl-ACP:NAD+ oxidoreductase (A-specific) | NADH + H+ + 11-methyl-trans-dodec-2-enoyl-ACP => NAD + 11-methyl-dodecanoyl-ACP | cytosol | 1.3.1.0 | MAE_RS00825 | -
rxn05400_c0: 11-methyl-dodecanoyl-ACP:malonyl-[acyl-carrier-protein] C-acyltransferase (decarboxylating) | Malonyl-acyl-carrierprotein- + 11-methyl-dodecanoyl-ACP => CO2 + ACP + 13-methyl-3-oxo-tetra-decanoyl-ACP | cytosol | 2.3.1.0 | MAE_RS06580 and MAE_RS08525 and MAE_RS19425 | -
rxn05401_c0: 13-methyl-3-oxo-tetra-decanoyl-ACP:NADP+ oxidoreductase | NADPH + H+ + 13-methyl-3-oxo-tetra-decanoyl-ACP <=> NADP + 13-methyl-3-hydroxy-tetra-decanoyl-ACP | cytosol | 1.1.1.0 | MAE_RS24615 and MAE_RS24630 and MAE_RS14605 | -
rxn05402_c0: 13-methyl-3-hydroxy-tetra-decanoyl-ACP hydro-lyase | 13-methyl-3-hydroxy-tetra-decanoyl-ACP => H2O + 13-methyl-trans-tetra-dec-2-enoyl-ACP | cytosol | 4.2.1.0 | - | -
rxn05443_c0: 13-methyl-trans-tetra-dec-2-enoyl-ACP:NAD+ oxidoreductase (A-specific) | NADH + H+ + 13-methyl-trans-tetra-dec-2-enoyl-ACP => NAD + 13-methyl-tetra-decanoyl-ACP | cytosol | 1.3.1.0 | MAE_RS00825 | -
rxn05404_c0: 13-methyl-tetra-decanoyl-ACP:malonyl-[acyl-carrier-protein] C-acyltransferase (decarboxylating) | Malonyl-acyl-carrierprotein- + 13-methyl-tetra-decanoyl-ACP => CO2 + ACP + 15-methyl-3-oxo-hexa-decanoyl-ACP | cytosol | 2.3.1.0 | MAE_RS06580 and MAE_RS08525 and MAE_RS19425 | -
rxn05405_c0: 15-methyl-3-oxo-hexa-decanoyl-ACP:NADP+ oxidoreductase | NADPH + H+ + 15-methyl-3-oxo-hexa-decanoyl-ACP <=> NADP + 15-methyl-3-hydroxy-hexa-decanoyl-ACP | cytosol | 1.1.1.0 | MAE_RS24615 and MAE_RS24630 and MAE_RS14605 | -
rxn05406_c0: 15-methyl-3-hydroxy-hexa-decanoyl-ACP hydro-lyase | 15-methyl-3-hydroxy-hexa-decanoyl-ACP => H2O + 15-methyl-trans-hexa-dec-2-enoyl-ACP | cytosol | 4.2.1.0 | - | -
rxn05444_c0: 15-methyl-trans-hexa-dec-2-enoyl-ACP:NAD+ oxidoreductase (A-specific) | NADH + H+ + 15-methyl-trans-hexa-dec-2-enoyl-ACP => NAD + 15-methyl-hexa-decanoyl-ACP | cytosol | 1.3.1.0 | MAE_RS00825 | -
rxn05410_c0: 4-methyl-3-oxo-pentanoyl-ACP:NADP+ oxidoreductase | NADPH + H+ + 4-methyl-3-oxo-pentanoyl-ACP <=> NADP + 4-methyl-3-hydroxy-pentanoyl-ACP | cytosol | 1.1.1.0 | MAE_RS24615 and MAE_RS24630 and MAE_RS14605 | -
rxn05360_c0: 4-methyl-3-oxo-hexanoyl-ACP:NADP+ oxidoreductase | NADPH + H+ + 4-methyl-3-oxo-hexanoyl-ACP <=> NADP + 4-methyl-3-hydroxy-hexanoyl-ACP | cytosol | 1.1.1.0 | MAE_RS24615 and MAE_RS24630 and MAE_RS14605 | -
rxn05361_c0: 4-methyl-3-hydroxy-hexanoyl-ACP hydro-lyase | 4-methyl-3-hydroxy-hexanoyl-ACP => H2O + 4-methyl-trans-hex-2-enoyl-ACP | cytosol | 4.2.1.0 | - | -
rxn05433_c0: 4-methyl-trans-hex-2-enoyl-ACP:NAD+ oxidoreductase (A-specific) | NADH + H+ + 4-methyl-trans-hex-2-enoyl-ACP => NAD + 4-methyl-hexanoyl-ACP | cytosol | 1.3.1.0 | MAE_RS00825 | -
rxn05363_c0: 4-methyl-hexanoyl-ACP:malonyl-[acyl-carrier-protein] C-acyltransferase (decarboxylating) | Malonyl-acyl-carrierprotein- + 4-methyl-hexanoyl-ACP => CO2 + ACP + 6-methyl-3-oxo-octanoyl-ACP | cytosol | 2.3.1.0 | MAE_RS06580 and MAE_RS08525 and MAE_RS19425 | -
rxn05364_c0: 6-methyl-3-oxo-octanoyl-ACP:NADP+ oxidoreductase | NADPH + H+ + 6-methyl-3-oxo-octanoyl-ACP <=> NADP + 6-methyl-3-hydroxy-octanoyl-ACP | cytosol | 1.1.1.0 | MAE_RS24615 and MAE_RS24630 and MAE_RS14605 | -
rxn05365_c0: 6-methyl-3-hydroxy-octanoyl-ACP hydro-lyase | 6-methyl-3-hydroxy-octanoyl-ACP => H2O + 6-methyl-trans-oct-2-enoyl-ACP | cytosol | 4.2.1.0 | - | -
rxn05434_c0: 6-methyl-trans-oct-2-enoyl-ACP:NAD+ oxidoreductase (A-specific) | NADH + H+ + 6-methyl-trans-oct-2-enoyl-ACP => NAD + 6-methyl-octanoyl-ACP | cytosol | 1.3.1.0 | MAE_RS00825 | -
rxn05367_c0: 6-methyl-octanoyl-ACP:malonyl-[acyl-carrier-protein] C-acyltransferase (decarboxylating) | Malonyl-acyl-carrierprotein- + 6-methyl-octanoyl-ACP => CO2 + ACP + 8-methyl-3-oxo-decanoyl-ACP | cytosol | 2.3.1.0 | MAE_RS06580 and MAE_RS08525 and MAE_RS19425 | -
rxn05368_c0: 8-methyl-3-oxo-decanoyl-ACP:NADP+ oxidoreductase | NADPH + H+ + 8-methyl-3-oxo-decanoyl-ACP <=> NADP + 8-methyl-3-hydroxy-decanoyl-ACP | cytosol | 1.1.1.0 | MAE_RS24615 and MAE_RS24630 and MAE_RS14605 | -
rxn05369_c0: 8-methyl-3-hydroxy-decanoyl-ACP hydro-lyase | 8-methyl-3-hydroxy-decanoyl-ACP => H2O + 8-methyl-trans-dec-2-enoyl-ACP | cytosol | 4.2.1.0 | - | -
rxn05435_c0: 8-methyl-trans-dec-2-enoyl-ACP:NAD+ oxidoreductase (A-specific) | NADH + H+ + 8-methyl-trans-dec-2-enoyl-ACP => NAD + 8-methyl-decanoyl-ACP | cytosol | 1.3.1.0 | MAE_RS00825 | -